Reactions with no subsystem in Hydrogenovibrio crunogenus (part 2 of 3)
Subsystem of Thiomicrospira_crunogena_XCL-2_SEED_model (yw595/SEED), a genome-scale metabolic model of Hydrogenovibrio crunogenus. It holds 452 reactions and 160 genes.

134. 11-methyl-3-oxo-dodecanoyl-ACP:NADP+ oxidoreductase (rxn05397), EC 1.1.1.0
   NADPH + H+ + 11-methyl-3-oxo-dodecanoyl-ACP <-> NADP + 11-methyl-3-hydroxy-dodecanoyl-ACP  (cytosol)
   Genes: (peg.1398) or (peg.1893)

135. 11-methyl-3-hydroxy-dodecanoyl-ACP hydro-lyase (rxn05398), EC 4.2.1.0
   11-methyl-3-hydroxy-dodecanoyl-ACP <-> H2O + 11-methyl-trans-dodec-2-enoyl-ACP  (cytosol)
   Genes: peg.1095

136. 11-methyl-trans-dodec-2-enoyl-ACP:NAD+ oxidoreductase (A-specific) (rxn05442), EC 1.3.1.0
   NADH + H+ + 11-methyl-trans-dodec-2-enoyl-ACP -> NAD + 11-methyl-dodecanoyl-ACP  (cytosol)
   Genes: peg.527

137. 11-methyl-dodecanoyl-ACP:malonyl-[acyl-carrier-protein] C-acyltransferase (decarboxylating) (rxn05400), EC 2.3.1.0
   H+ + Malonyl-acyl-carrierprotein- + 11-methyl-dodecanoyl-ACP -> CO2 + ACP + 13-methyl-3-oxo-tetra-decanoyl-ACP  (cytosol)
   Genes: peg.1396 and peg.1400

138. 13-methyl-3-oxo-tetra-decanoyl-ACP:NADP+ oxidoreductase (rxn05401), EC 1.1.1.0
   NADPH + H+ + 13-methyl-3-oxo-tetra-decanoyl-ACP <-> NADP + 13-methyl-3-hydroxy-tetra-decanoyl-ACP  (cytosol)
   Genes: (peg.1398) or (peg.1893)

139. 13-methyl-3-hydroxy-tetra-decanoyl-ACP hydro-lyase (rxn05402), EC 4.2.1.0
   13-methyl-3-hydroxy-tetra-decanoyl-ACP <-> H2O + 13-methyl-trans-tetra-dec-2-enoyl-ACP  (cytosol)
   Genes: peg.1095

140. 13-methyl-trans-tetra-dec-2-enoyl-ACP:NAD+ oxidoreductase (A-specific) (rxn05443), EC 1.3.1.0
   NADH + H+ + 13-methyl-trans-tetra-dec-2-enoyl-ACP -> NAD + 13-methyl-tetra-decanoyl-ACP  (cytosol)
   Genes: peg.527

141. 13-methyl-tetra-decanoyl-ACP:malonyl-[acyl-carrier-protein] C-acyltransferase (decarboxylating) (rxn05404), EC 2.3.1.0
   H+ + Malonyl-acyl-carrierprotein- + 13-methyl-tetra-decanoyl-ACP -> CO2 + ACP + 15-methyl-3-oxo-hexa-decanoyl-ACP  (cytosol)
   Genes: peg.1396 and peg.1400

142. 15-methyl-3-oxo-hexa-decanoyl-ACP:NADP+ oxidoreductase (rxn05405), EC 1.1.1.0
   NADPH + H+ + 15-methyl-3-oxo-hexa-decanoyl-ACP <-> NADP + 15-methyl-3-hydroxy-hexa-decanoyl-ACP  (cytosol)
   Genes: (peg.1398) or (peg.1893)

143. 15-methyl-3-hydroxy-hexa-decanoyl-ACP hydro-lyase (rxn05406), EC 4.2.1.0
   15-methyl-3-hydroxy-hexa-decanoyl-ACP <-> H2O + 15-methyl-trans-hexa-dec-2-enoyl-ACP  (cytosol)
   Genes: peg.1095

144. 15-methyl-trans-hexa-dec-2-enoyl-ACP:NAD+ oxidoreductase (A-specific) (rxn05444), EC 1.3.1.0
   NADH + H+ + 15-methyl-trans-hexa-dec-2-enoyl-ACP -> NAD + 15-methyl-hexa-decanoyl-ACP  (cytosol)
   Genes: peg.527

145. 4-methyl-3-oxo-hexanoyl-ACP:NADP+ oxidoreductase (rxn05360), EC 1.1.1.0
   NADPH + H+ + 4-methyl-3-oxo-hexanoyl-ACP <-> NADP + 4-methyl-3-hydroxy-hexanoyl-ACP  (cytosol)
   Genes: (peg.1398) or (peg.1893)

146. 4-methyl-3-hydroxy-hexanoyl-ACP hydro-lyase (rxn05361), EC 4.2.1.0
   4-methyl-3-hydroxy-hexanoyl-ACP <-> H2O + 4-methyl-trans-hex-2-enoyl-ACP  (cytosol)
   Genes: peg.1095

147. 4-methyl-trans-hex-2-enoyl-ACP:NAD+ oxidoreductase (A-specific) (rxn05433), EC 1.3.1.0
   NADH + H+ + 4-methyl-trans-hex-2-enoyl-ACP -> NAD + 4-methyl-hexanoyl-ACP  (cytosol)
   Genes: peg.527

148. 4-methyl-hexanoyl-ACP:malonyl-[acyl-carrier-protein] C-acyltransferase (decarboxylating) (rxn05363), EC 2.3.1.0
   H+ + Malonyl-acyl-carrierprotein- + 4-methyl-hexanoyl-ACP -> CO2 + ACP + 6-methyl-3-oxo-octanoyl-ACP  (cytosol)
   Genes: peg.1396 and peg.1400

149. 6-methyl-3-oxo-octanoyl-ACP:NADP+ oxidoreductase (rxn05364), EC 1.1.1.0
   NADPH + H+ + 6-methyl-3-oxo-octanoyl-ACP <-> NADP + 6-methyl-3-hydroxy-octanoyl-ACP  (cytosol)
   Genes: (peg.1398) or (peg.1893)

150. 6-methyl-3-hydroxy-octanoyl-ACP hydro-lyase (rxn05365), EC 4.2.1.0
   6-methyl-3-hydroxy-octanoyl-ACP <-> H2O + 6-methyl-trans-oct-2-enoyl-ACP  (cytosol)
   Genes: peg.1095

151. 6-methyl-trans-oct-2-enoyl-ACP:NAD+ oxidoreductase (A-specific) (rxn05434), EC 1.3.1.0
   NADH + H+ + 6-methyl-trans-oct-2-enoyl-ACP -> NAD + 6-methyl-octanoyl-ACP  (cytosol)
   Genes: peg.527

152. 6-methyl-octanoyl-ACP:malonyl-[acyl-carrier-protein] C-acyltransferase (decarboxylating) (rxn05367), EC 2.3.1.0
   H+ + Malonyl-acyl-carrierprotein- + 6-methyl-octanoyl-ACP -> CO2 + ACP + 8-methyl-3-oxo-decanoyl-ACP  (cytosol)
   Genes: peg.1396 and peg.1400

153. 8-methyl-3-oxo-decanoyl-ACP:NADP+ oxidoreductase (rxn05368), EC 1.1.1.0
   NADPH + H+ + 8-methyl-3-oxo-decanoyl-ACP <-> NADP + 8-methyl-3-hydroxy-decanoyl-ACP  (cytosol)
   Genes: (peg.1398) or (peg.1893)

154. 8-methyl-3-hydroxy-decanoyl-ACP hydro-lyase (rxn05369), EC 4.2.1.0
   8-methyl-3-hydroxy-decanoyl-ACP <-> H2O + 8-methyl-trans-dec-2-enoyl-ACP  (cytosol)
   Genes: peg.1095

155. 8-methyl-trans-dec-2-enoyl-ACP:NAD+ oxidoreductase (A-specific) (rxn05435), EC 1.3.1.0
   NADH + H+ + 8-methyl-trans-dec-2-enoyl-ACP -> NAD + 8-methyl-decanoyl-ACP  (cytosol)
   Genes: peg.527

156. 8-methyl-decanoyl-ACP:malonyl-[acyl-carrier-protein] C-acyltransferase (decarboxylating) (rxn05371), EC 2.3.1.0
   H+ + Malonyl-acyl-carrierprotein- + 8-methyl-decanoyl-ACP -> CO2 + ACP + 10-methyl-3-oxo-dodecanoyl-ACP  (cytosol)
   Genes: peg.1396 and peg.1400

157. 10-methyl-3-oxo-dodecanoyl-ACP:NADP+ oxidoreductase (rxn05372), EC 1.1.1.0
   NADPH + H+ + 10-methyl-3-oxo-dodecanoyl-ACP <-> NADP + 10-methyl-3-hydroxy-dodecanoyl-ACP  (cytosol)
   Genes: (peg.1398) or (peg.1893)

158. 10-methyl-3-hydroxy-dodecanoyl-ACP hydro-lyase (rxn05373), EC 4.2.1.0
   10-methyl-3-hydroxy-dodecanoyl-ACP <-> H2O + 10-methyl-trans-dodec-2-enoyl-ACP  (cytosol)
   Genes: peg.1095

159. 10-methyl-trans-dodec-2-enoyl-ACP:NAD+ oxidoreductase (A-specific) (rxn05436), EC 1.3.1.0
   NADH + H+ + 10-methyl-trans-dodec-2-enoyl-ACP -> NAD + 10-methyl-dodecanoyl-ACP  (cytosol)
   Genes: peg.527

160. 10-methyl-dodecanoyl-ACP:malonyl-[acyl-carrier-protein] C-acyltransferase (decarboxylating) (rxn05375), EC 2.3.1.0
   H+ + Malonyl-acyl-carrierprotein- + 10-methyl-dodecanoyl-ACP -> CO2 + ACP + 12-methyl-3-oxo-tetra-decanoyl-ACP  (cytosol)
   Genes: peg.1396 and peg.1400

161. 12-methyl-3-oxo-tetra-decanoyl-ACP:NADP+ oxidoreductase (rxn05376), EC 1.1.1.0
   NADPH + H+ + 12-methyl-3-oxo-tetra-decanoyl-ACP <-> NADP + 12-methyl-3-hydroxy-tetra-decanoyl-ACP  (cytosol)
   Genes: (peg.1398) or (peg.1893)

162. 12-methyl-3-hydroxy-tetra-decanoyl-ACP hydro-lyase (rxn05377), EC 4.2.1.0
   12-methyl-3-hydroxy-tetra-decanoyl-ACP <-> H2O + 12-methyl-trans-tetra-dec-2-enoyl-ACP  (cytosol)
   Genes: peg.1095

163. 12-methyl-trans-tetra-dec-2-enoyl-ACP:NAD+ oxidoreductase (A-specific) (rxn05437), EC 1.3.1.0
   NADH + H+ + 12-methyl-trans-tetra-dec-2-enoyl-ACP -> NAD + 12-methyl-tetra-decanoyl-ACP  (cytosol)
   Genes: peg.527

164. 12-methyl-tetra-decanoyl-ACP:malonyl-[acyl-carrier-protein] C-acyltransferase (decarboxylating) (rxn05379), EC 2.3.1.0
   H+ + Malonyl-acyl-carrierprotein- + 12-methyl-tetra-decanoyl-ACP -> CO2 + ACP + 14-methyl-3-oxo-hexa-decanoyl-ACP  (cytosol)
   Genes: peg.1396 and peg.1400

165. 14-methyl-3-oxo-hexa-decanoyl-ACP:NADP+ oxidoreductase (rxn05380), EC 1.1.1.0
   NADPH + H+ + 14-methyl-3-oxo-hexa-decanoyl-ACP <-> NADP + 14-methyl-3-hydroxy-hexa-decanoyl-ACP  (cytosol)
   Genes: (peg.1398) or (peg.1893)

166. 14-methyl-3-hydroxy-hexa-decanoyl-ACP hydro-lyase (rxn05381), EC 4.2.1.0
   14-methyl-3-hydroxy-hexa-decanoyl-ACP <-> H2O + 14-methyl-trans-hexa-dec-2-enoyl-ACP  (cytosol)
   Genes: peg.1095

167. 14-methyl-trans-hexa-dec-2-enoyl-ACP:NAD+ oxidoreductase (A-specific) (rxn05438), EC 1.3.1.0
   NADH + H+ + 14-methyl-trans-hexa-dec-2-enoyl-ACP -> NAD + 14-methyl-hexa-decanoyl-ACP  (cytosol)
   Genes: peg.527

168. 4-methyl-3-oxo-pentanoyl-ACP:NADP+ oxidoreductase (rxn05410), EC 1.1.1.0
   NADPH + H+ + 4-methyl-3-oxo-pentanoyl-ACP <-> NADP + 4-methyl-3-hydroxy-pentanoyl-ACP  (cytosol)
   Genes: (peg.1398) or (peg.1893)

169. 4-methyl-3-hydroxy-pentanoyl-ACP hydro-lyase (rxn05411), EC 4.2.1.0
   4-methyl-3-hydroxy-pentanoyl-ACP <-> H2O + 4-methyl-trans-pent-2-enoyl-ACP  (cytosol)
   Genes: peg.1095

170. 4-methyl-trans-pent-2-enoyl-ACP:NAD+ oxidoreductase (A-specific) (rxn05445), EC 1.3.1.0
   NADH + H+ + 4-methyl-trans-pent-2-enoyl-ACP -> NAD + 4-methyl-pentanoyl-ACP  (cytosol)
   Genes: peg.527

171. 4-methyl-pentanoyl-ACP:malonyl-[acyl-carrier-protein] C-acyltransferase (decarboxylating) (rxn05413), EC 2.3.1.0
   H+ + Malonyl-acyl-carrierprotein- + 4-methyl-pentanoyl-ACP -> CO2 + ACP + 6-methyl-3-oxo-heptanoyl-ACP  (cytosol)
   Genes: peg.1396 and peg.1400

172. 6-methyl-3-oxo-heptanoyl-ACP:NADP+ oxidoreductase (rxn05414), EC 1.1.1.0
   NADPH + H+ + 6-methyl-3-oxo-heptanoyl-ACP <-> NADP + 6-methyl-3-hydroxy-heptanoyl-ACP  (cytosol)
   Genes: (peg.1398) or (peg.1893)

173. 6-methyl-3-hydroxy-heptanoyl-ACP hydro-lyase (rxn05415), EC 4.2.1.0
   6-methyl-3-hydroxy-heptanoyl-ACP <-> H2O + 6-methyl-trans-hept-2-enoyl-ACP  (cytosol)
   Genes: peg.1095

174. 6-methyl-trans-hept-2-enoyl-ACP:NAD+ oxidoreductase (A-specific) (rxn05446), EC 1.3.1.0
   NADH + H+ + 6-methyl-trans-hept-2-enoyl-ACP -> NAD + 6-methyl-heptanoyl-ACP  (cytosol)
   Genes: peg.527

175. 6-methyl-heptanoyl-ACP:malonyl-[acyl-carrier-protein] C-acyltransferase (decarboxylating) (rxn05417), EC 2.3.1.0
   H+ + Malonyl-acyl-carrierprotein- + 6-methyl-heptanoyl-ACP -> CO2 + ACP + 8-methyl-3-oxo-nonanoyl-ACP  (cytosol)
   Genes: peg.1396 and peg.1400

176. 8-methyl-3-oxo-nonanoyl-ACP:NADP+ oxidoreductase (rxn05418), EC 1.1.1.0
   NADPH + H+ + 8-methyl-3-oxo-nonanoyl-ACP <-> NADP + 8-methyl-3-hydroxy-nonanoyl-ACP  (cytosol)
   Genes: (peg.1398) or (peg.1893)

177. 8-methyl-3-hydroxy-nonanoyl-ACP hydro-lyase (rxn05419), EC 4.2.1.0
   8-methyl-3-hydroxy-nonanoyl-ACP <-> H2O + 8-methyl-trans-non-2-enoyl-ACP  (cytosol)
   Genes: peg.1095

178. 8-methyl-trans-non-2-enoyl-ACP:NAD+ oxidoreductase (A-specific) (rxn05447), EC 1.3.1.0
   NADH + H+ + 8-methyl-trans-non-2-enoyl-ACP -> NAD + 8-methyl-nonanoyl-ACP  (cytosol)
   Genes: peg.527

179. 8-methyl-nonanoyl-ACP:malonyl-[acyl-carrier-protein] C-acyltransferase (decarboxylating) (rxn05421), EC 2.3.1.0
   H+ + Malonyl-acyl-carrierprotein- + 8-methyl-nonanoyl-ACP -> CO2 + ACP + 10-methyl-3-oxo-undecanoyl-ACP  (cytosol)
   Genes: peg.1396 and peg.1400

180. 10-methyl-3-oxo-undecanoyl-ACP:NADP+ oxidoreductase (rxn05422), EC 1.1.1.0
   NADPH + H+ + 10-methyl-3-oxo-undecanoyl-ACP <-> NADP + 10-methyl-3-hydroxy-undecanoyl-ACP  (cytosol)
   Genes: (peg.1398) or (peg.1893)

181. 10-methyl-3-hydroxy-undecanoyl-ACP hydro-lyase (rxn05423), EC 4.2.1.0
   10-methyl-3-hydroxy-undecanoyl-ACP <-> H2O + 10-methyl-trans-undec-2-enoyl-ACP  (cytosol)
   Genes: peg.1095

182. 10-methyl-trans-undec-2-enoyl-ACP:NAD+ oxidoreductase (A-specific) (rxn05448), EC 1.3.1.0
   NADH + H+ + 10-methyl-trans-undec-2-enoyl-ACP -> NAD + 10-methyl-undecanoyl-ACP  (cytosol)
   Genes: peg.527

183. 10-methyl-undecanoyl-ACP:malonyl-[acyl-carrier-protein] C-acyltransferase (decarboxylating) (rxn05425), EC 2.3.1.0
   H+ + Malonyl-acyl-carrierprotein- + 10-methyl-undecanoyl-ACP -> CO2 + ACP + 12-methyl-3-oxo-tridecanoyl-ACP  (cytosol)
   Genes: peg.1396 and peg.1400

184. 12-methyl-3-oxo-tridecanoyl-ACP:NADP+ oxidoreductase (rxn05426), EC 1.1.1.0
   NADPH + H+ + 12-methyl-3-oxo-tridecanoyl-ACP <-> NADP + 12-methyl-3-hydroxy-tridecanoyl-ACP  (cytosol)
   Genes: (peg.1398) or (peg.1893)

185. 12-methyl-3-hydroxy-tridecanoyl-ACP hydro-lyase (rxn05427), EC 4.2.1.0
   12-methyl-3-hydroxy-tridecanoyl-ACP <-> H2O + 12-methyl-trans-tridec-2-enoyl-ACP  (cytosol)
   Genes: peg.1095

186. 12-methyl-trans-tridec-2-enoyl-ACP:NAD+ oxidoreductase (A-specific) (rxn05449), EC 1.3.1.0
   NADH + H+ + 12-methyl-trans-tridec-2-enoyl-ACP -> NAD + 12-methyl-tridecanoyl-ACP  (cytosol)
   Genes: peg.527

187. 12-methyl-tridecanoyl-ACP:malonyl-[acyl-carrier-protein] C-acyltransferase (decarboxylating) (rxn05429), EC 2.3.1.0
   H+ + Malonyl-acyl-carrierprotein- + 12-methyl-tridecanoyl-ACP -> CO2 + ACP + 14-methyl-3-oxo-pentadecanoyl-ACP  (cytosol)
   Genes: peg.1396 and peg.1400

188. 14-methyl-3-oxo-pentadecanoyl-ACP:NADP+ oxidoreductase (rxn05430), EC 1.1.1.0
   NADPH + H+ + 14-methyl-3-oxo-pentadecanoyl-ACP <-> NADP + 14-methyl-3-hydroxy-pentadecanoyl-ACP  (cytosol)
   Genes: (peg.1398) or (peg.1893)

189. 14-methyl-3-hydroxy-pentadecanoyl-ACP hydro-lyase (rxn05431), EC 4.2.1.0
   14-methyl-3-hydroxy-pentadecanoyl-ACP <-> H2O + 14-methyl-trans-pentadec-2-enoyl-ACP  (cytosol)
   Genes: peg.1095

190. 14-methyl-trans-pentadec-2-enoyl-ACP:NAD+ oxidoreductase (A-specific) (rxn05450), EC 1.3.1.0
   NADH + H+ + 14-methyl-trans-pentadec-2-enoyl-ACP -> NAD + 14-methyl-pentadecanoyl-ACP  (cytosol)
   Genes: peg.527

191. diacylglycerol kinase (n-C14:0) (rxn08295), EC 2.7.1.107
   ATP + 1,2-Diacyl-sn-glycerol ditetradecanoyl <-> ADP + 1,2-ditetradecanoyl-sn-glycerol 3-phosphate  (cytosol)
   Genes: peg.1004

192. succinate dehyrdogenase (rxn10126)
   FADH2 + Ubiquinone-8 -> FAD + Ubiquinol-8  (cytosol)
   Genes: peg.1204 and peg.1205

193. PIt8 (rxn05313), EC 2.A.58.-.-
   Phosphate [extracellular] + 3 Na+_Na [extracellular] <-> Phosphate [cytosol] + 3 Na+_Na [cytosol]
   Genes: peg.810

194. GLUt4i (rxn05298)
   L-Glutamate [extracellular] + Na+_Na [extracellular] <-> L-Glutamate [cytosol] + Na+_Na [cytosol]
   Genes: peg.1162

195. chorismate:L-glutamine aminotransferase (rxn01257), EC 2.6.1.85
   L-Glutamine + Chorismate <-> L-Glutamate + ADC  (cytosol)
   Genes: peg.2108

196. L-Phenylalanine:2-oxoglutarate aminotransferase (rxn00493), EC 2.6.1.1, 2.6.1.9
   2-Oxoglutarate + L-Phenylalanine <-> L-Glutamate + Phenylpyruvate  (cytosol)
   Genes: peg.908

197. (5-Glutamyl)-peptide:amino-acid 5-glutamyltransferase (rxn02792), EC 2.3.2.2
   L-Glutamate + H+ + L-3-Cyanoalanine -> H2O + CO2 + gamma-Glutamyl-3-aminopropiononitrile  (cytosol)
   Genes: (peg.1578) or (peg.289)

198. aminopeptidase (rxn12634)
   H2O + gly-glu-L <-> L-Glutamate + Glycine  (cytosol)
   Genes: (peg.1655) or (peg.255) or (peg.844)

199. glutathione hydralase (periplasmic) (rxn00350), EC 2.3.2.2
   H2O + GSH <-> L-Glutamate + Cys-Gly  (cytosol)
   Genes: (peg.1578) or (peg.289)

200. (5-Glutamyl)-peptide:amino-acid 5-glutamyltransferase (rxn02791), EC 2.3.2.2
   L-Glutamate + L-3-Cyanoalanine <-> H2O + gamma-Glutamyl-beta-cyanoalanine  (cytosol)
   Genes: (peg.1578) or (peg.289)

201. aminopeptidase (rxn12640)
   H2O + ala-L-glu-L <-> L-Glutamate + L-Alanine  (cytosol)
   Genes: (peg.1655) or (peg.255) or (peg.844)

202. 7,8-dihydropteroate:L-glutamate ligase (ADP-forming) (rxn01603), EC 6.3.2.17
   ATP + L-Glutamate + Dihydropteroate -> ADP + Phosphate + H+ + Dihydrofolate  (cytosol)
   Genes: peg.1776

203. 4-Hydroxy-L-glutamate:2-oxoglutarate aminotransferase (rxn02339), EC 2.6.1.23
   2-Oxoglutarate + 4-Hydroxy-L-glutamate <-> L-Glutamate + 4-Hydroxy-2-oxoglutarate  (cytosol)
   Genes: peg.643

204. L-Tyrosine:2-oxoglutarate aminotransferase (rxn00527), EC 2.6.1.1, 2.6.1.9
   2-Oxoglutarate + L-Tyrosine <-> L-Glutamate + p-hydroxyphenylpyruvate  (cytosol)
   Genes: peg.908

205. 10-Formyltetrahydrofolate:L-glutamate ligase (ADP-forming) (rxn01210), EC 6.3.2.12
   ATP + L-Glutamate + 10-Formyltetrahydrofolate -> ADP + Phosphate + H+ + 10-Formyl-THF-L-glutamate  (cytosol)
   Genes: peg.1776

206. L-Glutamate racemase (rxn00193), EC 5.1.1.3
   L-Glutamate <-> D-Glutamate  (cytosol)
   Genes: AUTOCOMPLETION

207. UDP-N-acetylmuramoyl-L-alanine:D-glutamate ligase(ADP-forming) (rxn02008), EC 6.3.2.9
   ATP + D-Glutamate + UDP-N-acetylmuramoyl-L-alanine -> ADP + Phosphate + H+ + UDP-N-acetylmuramoyl-L-alanyl-D-glutamate  (cytosol)
   Genes: peg.934

208. aminopeptidase (rxn12636)
   H2O + H+ + met-L-ala-L <-> L-Alanine + L-Methionine  (cytosol)
   Genes: (peg.1655) or (peg.255) or (peg.844)

209. aminopeptidase (rxn12644)
   H2O + ala-L-Thr-L <-> L-Alanine + L-Threonine  (cytosol)
   Genes: (peg.1655) or (peg.255) or (peg.844)

210. aminopeptidase (rxn12643), EC 3.4.13.18
   H2O + Ala-Leu <-> L-Alanine + L-Leucine  (cytosol)
   Genes: (peg.1655) or (peg.255) or (peg.844)

211. aminopeptidase (rxn12642), EC 3.4.13.18
   H2O + Ala-His <-> L-Alanine + L-Histidine  (cytosol)
   Genes: (peg.1655) or (peg.255) or (peg.844)

212. N-Acetylmuramoyl-Ala amidohydrolase (rxn02875), EC 3.5.1.28
   H2O + N-Acetylmuramoyl-Ala <-> L-Alanine + N-Acetyl-D-muramoate  (cytosol)
   Genes: peg.2039

213. aminopeptidase (rxn12639), EC 3.4.13.18
   H2O + Ala-Gln <-> L-Alanine + L-Glutamine  (cytosol)
   Genes: (peg.1655) or (peg.255) or (peg.844)

214. aminopeptidase (rxn12641), EC 3.4.13.18
   H2O + L-alanylglycine <-> Glycine + L-Alanine  (cytosol)
   Genes: (peg.1655) or (peg.255) or (peg.844)

215. Gly-Try aminopeptidase (rxn12847), EC 3.4.11.2
   H2O + Gly-Tyr <-> Glycine + L-Tyrosine  (cytosol)
   Genes: (peg.1655) or (peg.255) or (peg.844)

216. Gly-Phe aminopeptidase (rxn12846), EC 3.4.11.2
   H2O + Gly-Phe <-> Glycine + L-Phenylalanine  (cytosol)
   Genes: (peg.1655) or (peg.255) or (peg.844)

217. aminopeptidase (rxn12637), EC 3.4.13.18
   H2O + gly-asp-L <-> Glycine + L-Aspartate  (cytosol)
   Genes: (peg.1655) or (peg.255) or (peg.844)

218. glycine reversible transport via sodium symport (rxn10537)
   Glycine [extracellular] + Na+_Na [extracellular] <-> Glycine [cytosol] + Na+_Na [cytosol]
   Genes: peg.1207

219. Gly-Leu aminopeptidase (rxn12845), EC 3.4.11.2
   H2O + Gly-Leu <-> Glycine + L-Leucine  (cytosol)
   Genes: (peg.1655) or (peg.255) or (peg.844)

220. aminopeptidase (rxn12635), EC 3.4.13.18
   H2O + Gly-Met <-> Glycine + L-Methionine  (cytosol)
   Genes: (peg.1655) or (peg.255) or (peg.844)

221. Gly-Cys aminopeptidase (rxn12844), EC 3.4.11.2
   H2O + Gly-Cys <-> Glycine + L-Cysteine  (cytosol)
   Genes: (peg.1655) or (peg.255) or (peg.844)

222. membrane alanyl aminopeptidase (rxn00650), EC 3.4.11.2
   H2O + Cys-Gly <-> Glycine + L-Cysteine  (cytosol)
   Genes: (peg.1655) or (peg.255) or (peg.844)

223. aminopeptidase (rxn12646), EC 3.4.13.18
   H2O + Gly-Gln <-> Glycine + L-Glutamine  (cytosol)
   Genes: (peg.1655) or (peg.255) or (peg.844)

224. aminopeptidase (rxn12645)
   H2O + gly-asn-L <-> Glycine + L-Asparagine  (cytosol)
   Genes: (peg.1655) or (peg.255) or (peg.844)

225. Succinyl-CoA:glycine C-succinyl-transferase(decarboxylating) (rxn00599), EC 2.3.1.37
   Glycine + H+ + Succinyl-CoA -> CoA + CO2 + 5-Aminolevulinate  (cytosol)
   Genes: GAPFILLING

226. 5-Aminolevulinate hydro-lyase(adding 5-aminolevulinate and (rxn00029), EC 4.2.1.24
   2 5-Aminolevulinate -> 2 H2O + H+ + Porphobilinogen  (cytosol)
   Genes: GAPFILLING

227. Carbon-dioxide:L-glutamine amido-ligase (ADP-forming, (rxn00414), EC 6.3.5.5
   H2O + 2 ATP + L-Glutamine + H2CO3 -> 2 ADP + Phosphate + L-Glutamate + H+ + Carbamoylphosphate  (cytosol)
   Genes: peg.1695 and peg.1696

228. Carbamoyl-phosphate:L-aspartate carbamoyltransferase (rxn01018), EC 2.1.3.2
   L-Aspartate + Carbamoylphosphate -> Phosphate + 2 H+ + N-Carbamoyl-L-aspartate  (cytosol)
   Genes: peg.423

229. (S)-Dihydroorotate amidohydrolase (rxn01465), EC 3.5.2.3
   H2O + S-Dihydroorotate <-> H+ + N-Carbamoyl-L-aspartate  (cytosol)
   Genes: (peg.422) or (peg.627)

230. rxn05144
   L-Glutamine + Glyceraldehyde3-phosphate + D-Ribulose5-phosphate -> 3 H2O + Phosphate + Pyridoxal phosphate + L-Glutamate + 2 H+  (cytosol)
   Genes: GAPFILLING

231. thiazole phosphate synthesis (rxn09310)
   ATP + L-Tyrosine + L-Cysteine + 1-deoxy-D-xylulose5-phosphate -> H2O + CO2 + PPi + AMP + L-Alanine + 4-Methyl-5--2-phosphoethyl-thiazole + 4-Hydroxy-benzylalcohol  (cytosol)
   Genes: peg.1662 and peg.2237

232. aminopeptidase (rxn12633), EC 3.4.13.18
   H2O + ala-L-asp-L <-> L-Alanine + L-Aspartate  (cytosol)
   Genes: (peg.1655) or (peg.255) or (peg.844)

233. UDP-N-acetylmuramate:L-alanine ligase (ADP-forming) (rxn02286), EC 6.3.2.8
   ATP + L-Alanine + UDP-MurNAc -> ADP + Phosphate + H+ + UDP-N-acetylmuramoyl-L-alanine  (cytosol)
   Genes: peg.915

234. L-Aspartic acid:oxygen oxidoreductase (deaminating) (rxn00262), EC 1.4.3.2
   H2O + O2 + L-Aspartate -> NH3 + H2O2 + Oxaloacetate  (cytosol)
   Genes: peg.1861

235. (S)-malate:NAD+ oxidoreductase (rxn00248), EC 1.1.1.299, 1.1.1.37
   NAD + L-Malate <-> NADH + Oxaloacetate + H+  (cytosol)
   Genes: GAPFILLING

236. Proton sodium antiport (rxn05209)
   H+ [cytosol] + Na+_Na [extracellular] <-> H+ [extracellular] + Na+_Na [cytosol]
   Genes: peg.558

237. Ammonia transport via diffusion (rxn05466)
   NH3 [extracellular] <-> NH3 [cytosol]
   Genes: (peg.1503) or (peg.1670) or (peg.1902) or (peg.478)

238. Propanoate:CoA ligase (ADP-forming) (rxn00669), EC 6.2.1.13
   ATP + CoA + Propionate <-> ADP + Phosphate + Propionyl-CoA  (cytosol)
   Genes: peg.2073

239. Dipeptide transport via ABC system (met-ala) (rxn05536), EC 3.A.1.5.-
   H2O [cytosol] + ATP [cytosol] + met-L-ala-L [extracellular] -> ADP [cytosol] + Phosphate [cytosol] + H+ [cytosol] + met-L-ala-L [cytosol]
   Genes: peg.863

240. Dipeptide transport via ABC system (gly-asp) (rxn05537), EC 3.6.3.23
   H2O [cytosol] + ATP [cytosol] + gly-asp-L [extracellular] -> ADP [cytosol] + Phosphate [cytosol] + H+ [cytosol] + gly-asp-L [cytosol]
   Genes: peg.863

241. Mercury (Hg+2) ABC transporter (rxn10343)
   H2O [cytosol] + ATP [cytosol] + Hg2+ [cytosol] -> ADP [cytosol] + Phosphate [cytosol] + H+ [cytosol] + Hg2+ [extracellular]
   Genes: (peg.1069) or (peg.1408) or (peg.1891)

242. Ferrichrome ABC transport (rxn05188)
   H2O [cytosol] + ATP [cytosol] + Ferrichrome [extracellular] -> ADP [cytosol] + Phosphate [cytosol] + H+ [cytosol] + Ferrichrome [cytosol]
   Genes: peg.2201

243. Sarcosine:oxygen oxidoreductase (demethylating) (rxn00433), EC 1.5.3.1
   H2O + O2 + Sarcosine -> H2O2 + Glycine + Formaldehyde  (cytosol)
   Genes: peg.1512 and peg.1513

244. Ribonucleotide reductase: GDP (rxn05233), EC 1.17.4.1
   GDP + trdrd -> H2O + dGDP + trdox  (cytosol)
   Genes: (peg.240) or (peg.497)

245. ATP:nucleoside-diphosphate phosphatransferase (rxn01353), EC 2.7.4.6
   ATP + dGDP <-> ADP + dGTP  (cytosol)
   Genes: peg.1293

246. Dipeptide transport via ABC system (ala-leu) (rxn05544), EC 3.6.3.23, 3.A.1.5.-
   H2O [cytosol] + ATP [cytosol] + Ala-Leu [extracellular] -> ADP [cytosol] + Phosphate [cytosol] + H+ [cytosol] + Ala-Leu [cytosol]
   Genes: peg.863

247. ATP:GTP 3'-pyrophosphotransferase (rxn00303), EC 2.7.6.5
   ATP + GTP <-> AMP + Guanosine 5'-triphosphate,3'-diphosphate  (cytosol)
   Genes: peg.559

248. magnesium transport in/out via permease (no H+) (rxn05616), EC 1.A.35.-.-
   Mg_Mg [extracellular] -> Mg_Mg [cytosol]
   Genes: (peg.1921) or (peg.2)

249. 2,3-Dihydroxy-3-methylbutanoate:NADP+ oxidoreductase (isomerizing) (rxn02186), EC 1.1.1.86
   NADPH + H+ + ALCTT <-> NADP + 2,3-Dihydroxy-isovalerate  (cytosol)
   Genes: peg.1313

250. Gly-Cys ABC transporters (rxn12848), EC 3.A.1.5.-
   H2O [cytosol] + ATP [cytosol] + Gly-Cys [extracellular] -> ADP [cytosol] + Phosphate [cytosol] + Gly-Cys [cytosol]
   Genes: peg.863

251. NADPH:protein-disulfide oxidoreductase (rxn06526), EC 1.8.1.8
   NADP + Protein dithiol <-> NADPH + H+ + Protein disulfide  (cytosol)
   Genes: peg.112

252. Undecaprenyl-diphospho-N-acetylmuramoyl-(N-acetylglucosamine)- (rxn03406), EC 6.3.1.2
   ATP + NH3 + Undecaprenyl-diphospho-N-acetylmuramoyl-(N-acetylglucosamine)-L-alanyl-D-glutamyl-L-lysyl-D-alanyl-D-alanine -> ADP + Phosphate + H+ + Undecaprenyl-diphospho-N-acetylmuramoyl-(N-acetylglucosamine)-L-alanyl-D-glutaminyl-L-lysyl-D-alanyl-D-alanine  (cytosol)
   Genes: (peg.1510) or (peg.967)

253. Dipeptide transport via ABC system (ala-gly) (rxn05542), EC 3.6.3.23, 3.A.1.5.-
   H2O [cytosol] + ATP [cytosol] + L-alanylglycine [extracellular] -> ADP [cytosol] + Phosphate [cytosol] + H+ [cytosol] + L-alanylglycine [cytosol]
   Genes: peg.863

254. NCAIR synthetase and NCAIR mutase (rxn05229)
   ATP + H2CO3 + AIR -> ADP + Phosphate + H+ + 5'-Phosphoribosyl-4-carboxy-5-aminoimidazole  (cytosol)
   Genes: peg.433 and peg.434

255. Phospholipase A1 (phosphatidylethanolamine, n-C12:0) (periplasm) (rxn09130), EC 3.1.1.32
   H2O + phosphatidylethanolamine didodecanoyl <-> H+ + ddca + 2-Acyl-sn-glycero-3-phosphoethanolamine dodecanoyl  (cytosol)
   Genes: peg.155

256. Phospholipase A2 (phosphatidylethanolamine, n-C12:0) (periplasm) (rxn09151), EC 3.1.1.4
   H2O + phosphatidylethanolamine didodecanoyl <-> H+ + ddca + 1-Acyl-sn-glycero-3-phosphoethanolamine dodecanoyl  (cytosol)
   Genes: peg.155

257. Phospholipase A1 (phosphatidate, n-C12:0) (periplasm) (rxn09123), EC 3.1.1.32
   H2O + 1,2-didodecanoyl-sn-glycerol 3-phosphate <-> H+ + ddca + 2-dodecanoyl-sn-glycerol 3-phosphate  (cytosol)
   Genes: peg.155

258. Phospholipase A2 (phosphatidylglycerol, n-C12:0) (periplasm) (rxn09158), EC 3.1.1.4
   H2O + Phosphatidylglycerol didodecanoyl <-> H+ + ddca + 1-Acyl-sn-glycero-3-phosphoglycerol dodecanoyl  (cytosol)
   Genes: peg.155

259. Phospholipase A1 (phosphatidylglycerol, n-C12:0) (periplasm) (rxn09137), EC 3.1.1.32
   H2O + Phosphatidylglycerol didodecanoyl <-> H+ + ddca + 2-Acyl-sn-glycero-3-phosphoglycerol dodecanoyl  (cytosol)
   Genes: peg.155

260. Phospholipase A2 (phosphatidate, n-C12:0) (periplasm) (rxn09144), EC 3.1.1.4
   H2O + 1,2-didodecanoyl-sn-glycerol 3-phosphate <-> H+ + ddca + 1-dodecanoyl-sn-glycerol 3-phosphate  (cytosol)
   Genes: peg.155

261. 1-tetradecanoyl-sn-glycerol 3-phosphate O-acyltransferase (n-C12:0) (rxn08083), EC 2.3.1.51
   Dodecanoyl-ACP + 1-dodecanoyl-sn-glycerol 3-phosphate -> ACP + 1,2-didodecanoyl-sn-glycerol 3-phosphate  (cytosol)
   Genes: peg.21

262. CDP-diacylglycerol synthetase (n-C12:0) (rxn08306), EC 2.7.7.41
   CTP + 1,2-didodecanoyl-sn-glycerol 3-phosphate <-> PPi + CDP-1,2-didodecanoylglycerol  (cytosol)
   Genes: peg.1090

263. Phosphatidylserine syntase (n-C12:0) (rxn09205), EC 2.7.8.8
   L-Serine + CDP-1,2-didodecanoylglycerol -> CMP + H+ + phosphatidylserine didodecanoyl  (cytosol)
   Genes: peg.889

264. diacylglycerol kinase (n-C12:0) (rxn08294), EC 2.7.1.107
   ATP + 1,2-Diacyl-sn-glycerol didodecanoyl <-> ADP + 1,2-didodecanoyl-sn-glycerol 3-phosphate  (cytosol)
   Genes: peg.1004

265. ATP synthase (four protons for one ATP) (rxn10042), EC 3.6.3.14, 7.1.2.2
   ADP [cytosol] + Phosphate [cytosol] + 4 H+ [extracellular] <-> H2O [cytosol] + ATP [cytosol] + 3 H+ [cytosol]
   Genes: peg.460 and peg.461 and peg.462 and peg.463 and peg.464 and peg.465 and peg.466

266. ATP:Sedoheptulose 7-phosphate 1-phosphotransferase (rxn01343), EC 2.7.1.11
   ATP + Sedoheptulose7-phosphate <-> ADP + Sedoheptulose 1,7-bisphosphate  (cytosol)
   Genes: peg.1022

267. acyl-CoA dehydrogenase (octanoyl-CoA) (rxn10011), EC 1.3.99.3
   NADH + H+ + (2E)-Octenoyl-CoA -> NAD + Octanoyl-CoA  (cytosol)
   Genes: peg.784

268. O-Phospho-4-hydroxy-L-threonine phospho-lyase (adding water) (rxn03446), EC 4.2.3.1
   H2O + 4-(Phosphonooxy)-threonine -> Phosphate + H+ + 4-Hydroxy-L-threonine  (cytosol)
   Genes: peg.1123

269. Phospholipase A1 (phosphatidylethanolamine, n-C16:1) (periplasm) (rxn09134), EC 3.1.1.32
   H2O + phosphatidylethanolamine dihexadec-9enoyl <-> H+ + hexadecenoate + 2-Acyl-sn-glycero-3-phosphoethanolamine hexadec-9-enoyl  (cytosol)
   Genes: peg.155

270. Phospholipase A1 (phosphatidate, n-C16:1) (periplasm) (rxn09127), EC 3.1.1.32
   H2O + 1,2-dihexadec-9-enoyl-sn-glycerol 3-phosphate <-> H+ + hexadecenoate + 2-hexadec-9-enoyl-sn-glycerol 3-phosphate  (cytosol)
   Genes: peg.155

271. Phospholipase A1 (phosphatidylglycerol, n-C16:1) (periplasm) (rxn09141), EC 3.1.1.32
   H2O + Phosphatidylglycerol dihexadec-9-enoyl <-> H+ + hexadecenoate + 2-Acyl-sn-glycero-3-phosphoglycerol hexadec-9-enoyl  (cytosol)
   Genes: peg.155

272. Phospholipase A2 (phosphatidate, n-C16:1) (periplasm) (rxn09148), EC 3.1.1.4
   H2O + 1,2-dihexadec-9-enoyl-sn-glycerol 3-phosphate <-> H+ + hexadecenoate + 1-hexadec-9-enoyl-sn-glycerol 3-phosphate  (cytosol)
   Genes: peg.155

273. Phospholipase A2 (phosphatidylethanolamine, n-C16:1) (periplasm) (rxn09155), EC 3.1.1.4
   H2O + phosphatidylethanolamine dihexadec-9enoyl <-> H+ + hexadecenoate + 1-Acyl-sn-glycero-3-phosphoethanolamine hexadec-9-enoyl  (cytosol)
   Genes: peg.155

274. Phospholipase A2 (phosphatidylglycerol, n-C16:1) (periplasm) (rxn09162), EC 3.1.1.4
   H2O + Phosphatidylglycerol dihexadec-9-enoyl <-> H+ + hexadecenoate + 1-Acyl-sn-glycero-3-phosphoglycerol hexadec-9-enoyl  (cytosol)
   Genes: peg.155

275. 1-hexadec-7-enoyl-sn-glycerol 3-phosphate O-acyltransferase (n-C16:1) (rxn08087), EC 2.3.1.51
   Hexadecenoyl-ACP + 1-hexadec-9-enoyl-sn-glycerol 3-phosphate -> ACP + 1,2-dihexadec-9-enoyl-sn-glycerol 3-phosphate  (cytosol)
   Genes: peg.21

276. CDP-diacylglycerol synthetase (n-C16:1) (rxn08310), EC 2.7.7.41
   CTP + 1,2-dihexadec-9-enoyl-sn-glycerol 3-phosphate <-> PPi + CDP-1,2-dihexadec-9-enoylglycerol  (cytosol)
   Genes: peg.1090

277. Phosphatidylserine syntase (n-C16:1) (rxn09209), EC 2.7.8.8
   L-Serine + CDP-1,2-dihexadec-9-enoylglycerol -> CMP + H+ + phosphatidylserine dihexadec-9-enoyl  (cytosol)
   Genes: peg.889

278. diacylglycerol kinase (n-C16:1) (rxn08298), EC 2.7.1.107
   ATP + 1,2-Diacyl-sn-glycerol dihexadec-9-enoyl <-> ADP + 1,2-dihexadec-9-enoyl-sn-glycerol 3-phosphate  (cytosol)
   Genes: peg.1004

279. Guanosine-3',5'-bis(diphosphate) 3'-pyrophosphohydrolase (rxn00242), EC 3.1.7.2
   H2O + Guanosine 3',5'-bis(diphosphate) -> PPi + GDP  (cytosol)
   Genes: peg.486

280. cytochrome oxidase bo3 (ubiquinol-8: 2.5 protons) (rxn10113)
   0.5 O2 [cytosol] + 2.5 H+ [cytosol] + Ubiquinol-8 [cytosol] -> H2O [cytosol] + 2.5 H+ [extracellular] + Ubiquinone-8 [cytosol]
   Genes: (peg.1202) or (peg.1876) or (peg.1943 and peg.1944)

281. CDPglucose 4,6-hydro-lyase (rxn01750), EC 4.2.1.45
   CDP-glucose -> H2O + CDP-4-dehydro-6-deoxy-D-glucose  (cytosol)
   Genes: peg.317

282. 3-Oxooctodecanoyl-ACP:malonyl-[acyl-carrier-protein] C-acyltransferase (decarboxylating) (rxn05460), EC 2.3.1.0
   H+ + hexadecanoyl-acp + Malonyl-acyl-carrierprotein- -> CO2 + ACP + 3-Oxooctodecanoyl-ACP  (cytosol)
   Genes: peg.1396 and peg.1400

283. 3-Hydroxyoctodecanoyl-ACP:NADP+ oxidoreductase (rxn05461), EC 1.1.1.0
   NADPH + H+ + 3-Oxooctodecanoyl-ACP <-> NADP + 3-Hydroxyoctodecanoyl-ACP  (cytosol)
   Genes: (peg.1398) or (peg.1893)

284. trans-Octodec-2-enoyl-ACP hydro-lyase (rxn05462), EC 4.2.1.0
   3-Hydroxyoctodecanoyl-ACP <-> H2O + trans-Octodec-2-enoyl-ACP  (cytosol)
   Genes: peg.1095

285. trans-Octodec-2-enoyl-ACP:NAD+ oxidoreductase (A-specific) (rxn05464), EC 1.3.1.0
   NADH + H+ + trans-Octodec-2-enoyl-ACP -> NAD + Octodecanoyl-ACP  (cytosol)
   Genes: peg.527

286. Ribonucleotide reductase: ADP (rxn05231), EC 1.17.4.1
   ADP + trdrd -> H2O + dADP + trdox  (cytosol)
   Genes: (peg.240) or (peg.497)

287. iron (II) transport via ABC system (rxn05555)
   H2O [cytosol] + ATP [cytosol] + Fe2+ [extracellular] -> ADP [cytosol] + Phosphate [cytosol] + H+ [cytosol] + Fe2+ [cytosol]
   Genes: peg.411

288. S-Adenosyl-L-methionine:uroporphyrin-III C-methyltransferase (rxn02056), EC 4.99.1.4
   2 H+ + Siroheme <-> Sirohydrochlorin + Fe2+  (cytosol)
   Genes: GAPFILLING